Biotin metabolism in Salmonella enterica subsp enterica serovar Hartford str 2012K 0272
Subsystem of AGORA2 Salmonella enterica subsp enterica serovar Hartford str 2012K 0272, a genome-scale metabolic model of Salmonella enterica subsp enterica serovar Hartford str 2012K 0272, version 2.01. It holds 19 reactions and 13 genes.

1. 8-amino-7-oxononanoate synthase, EC 2.3.1.47
   L-alanine + H+ + Pimeloyl-CoA <=> 8-Amino-7-oxononanoate + CO2 + CoA  (cytosol)
   MetaNetX MNXR733

2. adenosylmethionine-8-amino-7-oxononanoate transaminase, EC 2.6.1.62
   8-Amino-7-oxononanoate + S-Adenosyl-L-methionine <=> S-Adenosyl-4-methylthio-2-oxobutanoate + 7,8-Diaminononanoate  (cytosol)
   Genes: 1328329.3.4422.peg
   MetaNetX MNXR700

3. dethiobiotin synthase, EC 6.3.3.3
   ATP + CO2 + 7,8-Diaminononanoate => ADP + Dethiobiotin + 3 H+ + phosphate  (cytosol)
   Genes: 1328329.3.1882.peg or 1328329.3.4426.peg
   MetaNetX MNXR1455

4. Biotin synthase, EC 2.8.1.6
   S-Adenosyl-L-methionine + Dethiobiotin + Sulfur => Biotin + 5-Deoxyadenosine + H+ + L-methionine  (cytosol)
   Genes: 1328329.3.4423.peg
   MetaNetX MNXR81823

5. Biotin-amide amidohydrolase
   Biotin amide + H2O <=> Biotin + Ammonium  (cytosol)
   Genes: L092_RS0100640 or WP_000800208.1

6. Biotin sulfoxide reductase, EC 1.-.-.-
   d-biotin d-sulfoxide + H+ + NADH => Biotin + H2O + NAD+  (cytosol)
   Genes: WP_000148455.1 or L092_RS0121345
   MetaNetX MNXR26767

7. Biotin sulfoxide reductase, EC 1.-.-.-
   d-biotin d-sulfoxide + H+ + NADPH => Biotin + H2O + NADP+  (cytosol)
   Genes: WP_000148455.1 or L092_RS0121345
   MetaNetX MNXR26768

8. biotin-carboxyl-carrier-protein:carbon-dioxide ligase (ADP-forming)
   Holocarboxylase (biotin covalent bound to Lys residue of apoC) + ATP + Bicarbonate => ADP + Carboxybiotin-carboxyl-carrier protein + H+ + phosphate  (cytosol)
   Genes: (L092_RS0100705 and L092_RS0119985 and unknown gene and L092_RS0119980) or WP_000815601.1

9. Biotinidase (Biotin), EC 3.5.1.12
   Biocytin + H2O => Biotin + L-lysine  (cytosol)
   Genes: L092_RS0100640 or WP_000800208.1
   MetaNetX MNXR96331

10. Malonyl-CoA methyltransferase BioC, EC 2.1.1.197
   S-Adenosyl-L-methionine + Malonyl-CoA => S-Adenosyl-L-homocysteine + Malonyl-CoA methyl ester  (cytosol)

11. Malonyl-CoA condensation catalyzed by FabH
   H+ + Malonyl-[acyl-carrier protein] + Malonyl-CoA methyl ester => 3-ketoglutaryl-ACP methyl ester + CO2 + CoA  (cytosol)

12. 3-ketoacyl-ACP-reductase (FabG)
   3-ketoglutaryl-ACP methyl ester + H+ + NADPH => 3-hydroxyglutaryl-ACP methyl ester + NADP+  (cytosol)

13. 3-hydroxyacyl-ACP-dehydratase (FabZ)
   3-hydroxyglutaryl-ACP methyl ester => Enoylglutaryl-ACP methyl ester + H2O  (cytosol)

14. Enoyl-ACP-reductase (FabI)
   Enoylglutaryl-ACP methyl ester + H+ + NADPH => Glutaryl-ACP methyl ester + NADP+  (cytosol)

15. Glutaryl-ACP condensation catalyzed by FabB or FabF
   Glutaryl-ACP methyl ester + H+ + Malonyl-[acyl-carrier protein] => 3-ketopimeloyl-ACP methyl ester + acyl carrier protein + CO2  (cytosol)

16. 3-ketoacyl-ACP-reductase (FabG)
   3-ketopimeloyl-ACP methyl ester + H+ + NADPH => 3-hydroxypimeloyl-ACP methyl ester + NADP+  (cytosol)

17. 3-hydroxyacyl-ACP-dehydratase (FabZ)
   3-hydroxypimeloyl-ACP methyl ester => Enoylpimeloyl-ACP methyl ester + H2O  (cytosol)

18. Enoyl-ACP-reductase (FabI)
   Enoylpimeloyl-ACP methyl ester + H+ + NADPH => NADP+ + Pimeloyl-ACP methyl ester  (cytosol)

19. Cleavage of ester from pimeloyl-ACP methyl ester (BioH), EC 3.1.1.85
   H2O + Pimeloyl-ACP methyl ester => H+ + methanol + Pimeloyl-ACP  (cytosol)
   Genes: 1328329.3.3929_4.peg